One subsystem of SR_BR (itsamit/BovineGut), a genome-scale metabolic model of an organism or community that the file does not name: 3 reactions and 3 genes.
The model file names no subsystems; reactions are grouped by the subsystem or pathway that their identifiers have in BiGG, VMH, KEGG or MetaCyc, so a group may be only a fragment of its pathway.

- Ciliatine + CTP <-> CMPciliatine + PPi + H+ in the c0sr. CTP:ethanolamine-phosphate cytidylyltransferase (EC 2.7.7.14), encoded by fig|6666666.1104745.peg.1216.
- Pyruvate + Ciliatine <-> Phosphonoacetaldehyde + L-Alanine in the c0sr. (2-Aminoethyl)phosphonate:pyruvate aminotransferase (EC 2.6.1.37), encoded by fig|6666666.1104745.peg.1810.
- Ciliatine + CTP <-> CMPciliatine + PPi + H+ in the c0br. CTP:ethanolamine-phosphate cytidylyltransferase (EC 2.7.7.14), encoded by fig|6666666.1104739.peg.341.

Genes: fig|6666666.1104745.peg.1216, fig|6666666.1104745.peg.1810, fig|6666666.1104739.peg.341

Subsystem: Phosphonate and phosphinate metabolism